Model Exported from COBRA Toolbox (hongzhonglu/yeast_GEM_multi_omics_analysis): Sulfur metabolism
Organism: Saccharomyces cerevisiae S288C
13 reactions and 12 genes.

reaction | equation | compartment | EC | gene rule | PMID
r_4326: thiosulfate:cyanide sulfurtranserase | hydrogen cyanide + thiosulfate <-> 2 H+ + sulphite + thiocyanate | cytoplasm | - | TUM1 [YOR251C] or RDL1 [YOR285W] or RDL2 [YOR286W] | -
r_4354: hypotaurine:NAD+ oxidoreductase | H2O + NAD + hypotaurine -> H+ + NADH + taurine | cytoplasm | - | - | -
r_4432: FMNH2-dependent alkanesulfonate monooxygenase | FMNH2 + oxygen + 2-hydroxyethane-1-sulfonate -> FMN + glycolaldehyde + 2 H+ + H2O + sulphite | cytoplasm | - | - | -
r_1027: sulfite reductase (NADPH2) | 4 H+ + 3 NADPH + sulphite -> 3 H2O + hydrogen sulfide + 3 NADP(+) | cytoplasm | - | MET10 [YFR030W] and MET5 [YJR137C] | -
r_4481: Hydrogen sulfide oxidation | hydrogen sulfide + 2 oxygen -> H+ + sulphate | cytoplasm | - | - | -
r_1025: sulfate adenylyltransferase | ATP + H+ + sulphate -> 5'-adenylyl sulfate + diphosphate | cytoplasm | - | MET3 [YJR010W] | -
r_0154: adenylyl-sulfate kinase | 5'-adenylyl sulfate + ATP -> 3'-phospho-5'-adenylyl sulfate + ADP + H+ | cytoplasm | - | MET14 [YKL001C] | -
r_0883: phosphoadenylyl-sulfate reductase (thioredoxin) | 3'-phospho-5'-adenylyl sulfate + TRX1 -> adenosine 3',5'-bismonophosphate + H+ + sulphite + TRX1 disulphide | cytoplasm | - | (TRX2 [YGR209C] and MET16 [YPR167C]) or (TRX1 [YLR043C] and MET16 [YPR167C]) | -
r_0032: 3',5'-bisphosphate nucleotidase | adenosine 3',5'-bismonophosphate + H2O -> AMP + phosphate | cytoplasm | - | MET22 [YOL064C] | -
r_4703: 3-mercaptopyruvate sulfurtransferase | TRX1 + 3-mercaptopyruvate <-> hydrogen sulfide + pyruvate + TRX1 disulphide | cytoplasm | - | TUM1 [YOR251C] | -
r_1026: sulfate adenylyltransferase (ADP) | ADP + H+ + sulphate -> 5'-adenylyl sulfate + phosphate | cytoplasm | - | APA1 [YCL050C] | -
r_4707: trithionate thiosulfohydrolase | H2O + trithionate <-> sulphate + thiosulfate | cytoplasm | - | - | -
r_4702: L-cysteine:2-oxoglutarate aminotransferase | 2-oxoglutarate + L-cysteine <-> L-glutamate + 3-mercaptopyruvate | cytoplasm | - | - | -